Path2Models BMID000000141128: Ubiquinone and other terpenoid-quinone biosynthesis
Organism: Pantoea sp. (strain At-9b)
26 reactions and 36 genes.
The model assigns no subsystems; reactions are grouped by the KEGG pathway of their KEGG reaction, so a group may be only a fragment of its pathway. Arrows are two-way because the pipeline did not curate directions.

1. S-adenosyl-L-methionine:3-(all-trans-octaprenyl)benzene-1,2-diol 2-O-methyltransferase, EC 2.1.1.222, 2.1.1.64
   H(+) + 2-methoxy-6-(all-trans-octaprenyl)phenol + S-adenosyl-L-homocysteine <=> S-adenosyl-L-methionine + 3-(all-trans-octaprenyl)benzene-1,2-diol  (intracellular)
   Genes: Pat9b_2701 or MetaCyc_GI0L_2763_MONOMER

2. R04987, EC 1.14.13.-
   3-(all-trans-octaprenyl)benzene-1,2-diol + H2O + NADP(+) <=> H(+) + 2-octaprenylphenol + dioxygen + NADPH  (intracellular)
   Genes: Pat9b_0184 or MetaCyc_GI0L_190_MONOMER

3. 3-octaprenyl-4-hydroxybenzoate carboxy-lyase, EC 4.1.1.-
   H(+) + 4-hydroxy-3-octaprenylbenzoate <=> CO(2) + 2-octaprenylphenol  (intracellular)
   Genes: Pat9b_0191 or Pat9b_2426 or Pat9b_2427 or Pat9b_2754 or Pat9b_3258 or Pat9b_3259 or Pat9b_5259 or MetaCyc_GI0L_4235_MONOMER or MetaCyc_GI0L_4236_MONOMER or MetaCyc_GI0L_197_MONOMER or MetaCyc_GI0L_2485_MONOMER or MetaCyc_GI0L_2816_MONOMER or MetaCyc_GI0L_3341_MONOMER

4. 4-hydroxy-3-polyprenylbenzoate carboxy-lyase, EC 4.1.1.-
   H(+) + 4-Hydroxy-3-polyprenylbenzoate <=> CO(2) + 2-Polyprenylphenol  (intracellular)
   Genes: Pat9b_0191 or Pat9b_2426 or Pat9b_2427 or Pat9b_2754 or Pat9b_3258 or Pat9b_3259 or Pat9b_5259

5. 2-polyprenylphenol,NADPH:oxygen oxidoreductase (6-hydroxylating)
   H2O + NADP(+) + 2-Polyprenyl-6-hydroxyphenol <=> H(+) + dioxygen + 2-Polyprenylphenol + NADPH  (intracellular)
   Genes: Pat9b_0184

6. 4-Hydroxyphenylpyruvate:oxygen oxidoreductase (hydroxylating,decarboxylating), EC 1.13.11.27
   CO(2) + homogentisate <=> 3-(4-hydroxyphenyl)pyruvate + dioxygen  (intracellular)
   Genes: Pat9b_3797

7. L-tyrosine:2-oxoglutarate aminotransferase, EC 2.6.1.1, 2.6.1.5, 2.6.1.57, 2.6.1.9
   2-oxoglutarate + L-tyrosine zwitterion <=> 3-(4-hydroxyphenyl)pyruvate + L-glutamate  (intracellular)
   Genes: Pat9b_0400 or Pat9b_1346 or Pat9b_5560 or Pat9b_5718 or Pat9b_2564 or Pat9b_0302

8. R08773, EC 1.14.13.-
   H2O + 2-Polyprenyl-6-methoxy-1,4-benzoquinone <=> dioxygen + 2-Polyprenyl-6-methoxyphenol  (intracellular)
   Genes: Pat9b_3187

9. S-adenosyl-L-methionine:3-polyprenylcatechol 1-O-methyltransferase, EC 2.1.1.222
   H(+) + S-adenosyl-L-homocysteine + 2-Polyprenyl-6-methoxyphenol <=> S-adenosyl-L-methionine + 2-Polyprenyl-6-hydroxyphenol  (intracellular)
   Genes: Pat9b_2701

10. R08781, EC 2.1.1.114, 2.1.1.64
   S-adenosyl-L-homocysteine + Ubiquinone <=> S-adenosyl-L-methionine + 2-Polyprenyl-3-methyl-5-hydroxy-6-methoxy-1,4-benzoquinone  (intracellular)
   Genes: Pat9b_2701

11. R08775, EC 1.14.13.-
   H2O + NADP(+) + 2-Polyprenyl-3-methyl-5-hydroxy-6-methoxy-1,4-benzoquinone <=> H(+) + dioxygen + NADPH + 2-Polyprenyl-3-methyl-6-methoxy-1,4-benzoquinone  (intracellular)
   Genes: Pat9b_1083

12. R08774, EC 2.1.1.201
   S-adenosyl-L-homocysteine + 2-Polyprenyl-3-methyl-6-methoxy-1,4-benzoquinone <=> S-adenosyl-L-methionine + 2-Polyprenyl-6-methoxy-1,4-benzoquinone  (intracellular)
   Genes: Pat9b_0182

13. R05614, EC 2.1.1.64
   H(+) + S-adenosyl-L-homocysteine + Ubiquinone-8 <=> S-adenosyl-L-methionine + 5-hydroxy-6-methoxy-3-methyl-2-octaprenyl-1,4-benzoquinone  (intracellular)
   Genes: Pat9b_2701

14. 2-Octaprenyl-3-methyl-6-methoxy-1,4-benzoquinone ,NADPH2:oxygen oxidoreductase, EC 1.14.13.-
   H2O + NADP(+) + 5-hydroxy-6-methoxy-3-methyl-2-octaprenyl-1,4-benzoquinone <=> H(+) + dioxygen + NADPH + 2-Octaprenyl-3-methyl-6-methoxy-1,4-benzoquinone  (intracellular)
   Genes: Pat9b_1083

15. methyltransferase, EC 2.1.1.163, 2.1.1.201
   H(+) + S-adenosyl-L-homocysteine + 2-Octaprenyl-3-methyl-6-methoxy-1,4-benzoquinone <=> S-adenosyl-L-methionine + 6-methoxy-2-octaprenyl-1,4-benzoquinone  (intracellular)
   Genes: Pat9b_0182

16. R04989, EC 1.14.13.-
   2-methoxy-6-(all-trans-octaprenyl)phenol + dioxygen + NADPH <=> 6-methoxy-2-octaprenyl-1,4-benzoquinone + H2O + NADP(+)  (intracellular)
   Genes: Pat9b_3187

17. R06859, EC 2.1.1.163
   H(+) + Phylloquinone + S-adenosyl-L-homocysteine <=> S-adenosyl-L-methionine + demethylphylloquinone  (intracellular)
   Genes: Pat9b_0182

18. S-adenosyl-L-methione:demethylmenaquinone methyltransferase, EC 2.1.1.163
   H(+) + S-adenosyl-L-homocysteine + Menaquinone <=> S-adenosyl-L-methionine + 2-Demethylmenaquinone  (intracellular)
   Genes: Pat9b_0182

19. NADH:menaquinone oxidoreductase, EC 1.6.5.2
   H(+) + NADH(2-) + Menaquinone <=> NAD(+) + Menaquinol  (intracellular)
   Genes: Pat9b_0552 or Pat9b_4108

20. NADH:phylloquinone oxidoreductase, EC 1.6.5.2
   H(+) + NADH(2-) + Phylloquinone <=> phyllohydroquinone + NAD(+)  (intracellular)
   Genes: Pat9b_0552 or Pat9b_4108

21. chorismate pyruvate-lyase (4-hydroxybenzoate-forming), EC 4.1.3.40
   4-hydroxybenzoate + pyruvate <=> chorismate(2-)  (intracellular)
   Genes: Pat9b_0287 or MetaCyc_GI0L_306_MONOMER

22. chorismate hydroxymutase, EC 5.4.4.2, 5.4.99.6
   chorismate(2-) <=> isochorismate(2-)  (intracellular)
   Genes: Pat9b_0485 or Pat9b_4767 or MetaCyc_GI0L_505_MONOMER

23. Polyisopentenylpyrolinate:4-hydroxybenzoate nonaprenyltransferase, EC 2.5.1.-, 2.5.1.39
   H(+) + diphosphate(3-) + 4-Hydroxy-3-polyprenylbenzoate <=> 4-hydroxybenzoate + all-trans-Polyprenyl diphosphate  (intracellular)
   Genes: Pat9b_0288

24. all-trans-octaprenyl-diphosphate:4-hydroxybenzoate 3-octaprenyltransferase, EC 2.5.1.-, 2.5.1.39
   4-hydroxybenzoate + all-trans-Octaprenyl diphosphate <=> diphosphate(3-) + 4-hydroxy-3-octaprenylbenzoate  (intracellular)
   Genes: Pat9b_0288 or MetaCyc_GI0L_3064_MONOMER

25. solanesyl-diphosphate:4-hydroxybenzoate nonaprenyltransferase, EC 2.5.1.39
   H(+) + diphosphate(3-) + nonaprenyl-4-hydroxybenzoate <=> 4-hydroxybenzoate + Solanesyl diphosphate  (intracellular)

26. R05616, EC 2.5.1.-, 2.5.1.39
   all-trans-Hexaprenyl diphosphate + 4-hydroxybenzoate <=> diphosphate(3-) + 3-hexaprenyl-4-hydroxybenzoate  (intracellular)